Energy Metabolism in an organism or community that the file does not name
Subsystem of SRR9220613.asm1 (Gibbons-Lab/2021_microbiome_course_data), a genome-scale metabolic model of an organism or community that the file does not name. It holds 5 reactions and 13 genes.
The model file names no subsystems; reactions are grouped by the subsystem or pathway that their identifiers have in BiGG, VMH, KEGG or MetaCyc, so a group may be only a fragment of its pathway.

- 2 Ferrocytochrome C [cytosol] + 4 H+ [cytosol] + 0.5 O2 [cytosol] -> 2 Ferricytochrome c [cytosol] + H2O [cytosol] + 2 H+ [periplasm]. Cytochrome-c oxidase (2 protons translocated) periplasm (EC 1.9.3.1), encoded by k141_16_191 and k141_16_192. MetaNetX MNXR138189.
- 2 Ferricytochrome c [cytosol] + H+ [cytosol] + Menaquinol 8 [cytosol] -> 2 Ferrocytochrome C [cytosol] + 3 H+ [periplasm] + Menaquinone 8 [cytosol]. Menaquinone cytochrome oxidoreductase (periplasmic) 3 proton translocated / 2e-, encoded by k141_18_237 or k141_23_104. MetaNetX MNXR138201.
- FADH2 + Menaquinone 8 -> FAD + Menaquinol 8 in the cytosol. Menaquinone:FAD oxidoreductase, encoded by k141_22_371 or k141_39_126 or k141_39_127. MetaNetX MNXR99213.
- Formate [periplasm] + 3 H+ [cytosol] + Menaquinone 8 [cytosol] -> CO2 [periplasm] + 2 H+ [periplasm] + Menaquinol 8 [cytosol]. Formate Dehydrogenase (menaquinone-8) (periplasm) 2 protons (EC 1.2.2.1), encoded by k141_14_67 and k141_23_105. MetaNetX MNXR99482.
- Hydrogen [cytosol] + 2 H+ [cytosol] + Menaquinone 8 [cytosol] -> 2 H+ [extracellular space] + Menaquinol 8 [cytosol]. Hydrogenase (menaquinone8: 2 protons), encoded by k141_22_256 and k141_30_666 and k141_30_667 and k141_30_685. Rhea 29051, 29052; MetaNetX MNXR100754.